Model Exported from COBRA Toolbox (emilpaulitz/PCM): MetaCyc:sucrose degradation II (sucrose synthase)
Organism: an organism or community that the file does not name
3 reactions and 4 genes.

- alpha-D-Glucose 6-phosphate ⇌ D-Fructose 6-phosphate in the chloroplast. alpha-D-Glucose 6-phosphate ketol-isomerase (EC 5.3.1.9), encoded by HHK36_003933.
- Adenosine 5-triphosphate + H+, proton + beta-D-Fructose ⇌ Adenosine 5-diphosphate + D-Fructose 6-phosphate in the chloroplast. ATP:D-fructose 6-phosphotransferase (EC 2.7.1.1, 2.7.1.4), encoded by HHK36_006784 or HHK36_008644.
- beta-D-glucose 6-phosphate ⇌ Glucose 1-phosphate in the chloroplast. Phosphoglucomutase (EC 5.4.2.2), encoded by lcl_JABCRI010000005.1_prot_KAF8405665.1_40. KEGG R08639.

Genes: HHK36_003933, lcl_JABCRI010000005.1_prot_KAF8405665.1_40, HHK36_006784, HHK36_008644